A KEGG organism pathway
Organism: Clostridium botulinum A2 (Prokaryotes > Bacteria > Clostridia > Clostridium)
Genes are placed on KEGG's reference pathway by orthology. The organism may not use every step.

## Reactions
* UDP-N-acetyl-alpha-D-glucosamine => UDP-N-acetyl-3-(1-carboxyvinyl)-D-glucosamine. Phosphoenolpyruvate + UDP-N-acetyl-alpha-D-glucosamine <=> UDP-N-acetyl-3-(1-carboxyvinyl)-D-glucosamine + Orthophosphate (R00660, EC 2.5.1.7). Catalysed by UDP-N-acetylglucosamine 1-carboxyvinyltransferase: murA (CLM_4058), murA (CLM_0203).
* UDP-N-acetyl-3-(1-carboxyvinyl)-D-glucosamine => UDP-N-acetylmuramate. UDP-N-acetylmuramate + NAD+ <=> UDP-N-acetyl-3-(1-carboxyvinyl)-D-glucosamine + NADH + H+ (R03191, EC 1.3.1.98). Catalysed by UDP-N-acetylmuramate dehydrogenase: murB (CLM_3840).
* UDP-N-acetylmuramate => UDP-N-acetylmuramoyl-L-alanine. ATP + UDP-N-acetylmuramate + L-Alanine <=> ADP + Orthophosphate + UDP-N-acetylmuramoyl-L-alanine (R03193, EC 6.3.2.8). Catalysed by UDP-N-acetylmuramate--alanine ligase: murC (CLM_4040).
* UDP-N-acetylmuramoyl-L-alanine => UDP-N-acetylmuramoyl-L-alanyl-D-glutamate. ATP + UDP-N-acetylmuramoyl-L-alanine + D-Glutamate <=> ADP + Orthophosphate + UDP-N-acetylmuramoyl-L-alanyl-D-glutamate (R02783, EC 6.3.2.9). Catalysed by UDP-N-acetylmuramoylalanine--D-glutamate ligase: murD (CLM_4002).
* UDP-N-acetylmuramoyl-L-alanyl-gamma-D-glutamyl-L-lysine + D-Alanyl-D-alanine => UDPMurNAc(oyl-L-Ala-D-gamma-Glu-L-Lys-D-Ala-D-Ala). ATP + UDP-N-acetylmuramoyl-L-alanyl-gamma-D-glutamyl-L-lysine + D-Alanyl-D-alanine <=> ADP + Orthophosphate + UDPMurNAc(oyl-L-Ala-D-gamma-Glu-L-Lys-D-Ala-D-Ala) (R04573, EC 6.3.2.10). Catalysed by UDP-N-acetylmuramoyl-tripeptide--D-alanyl-D-alanine ligase: murF (CLM_1695).
* UDPMurNAc(oyl-L-Ala-D-gamma-Glu-L-Lys-D-Ala-D-Ala) + di-trans,poly-cis-Undecaprenyl phosphate => MurAc(oyl-L-Ala-D-gamma-Glu-L-Lys-D-Ala-D-Ala)-diphospho-undecaprenol. UDPMurNAc(oyl-L-Ala-D-gamma-Glu-L-Lys-D-Ala-D-Ala) + di-trans,poly-cis-Undecaprenyl phosphate <=> UMP + MurAc(oyl-L-Ala-D-gamma-Glu-L-Lys-D-Ala-D-Ala)-diphospho-undecaprenol (R05629, EC 2.7.8.13). Catalysed by phospho-N-acetylmuramoyl-pentapeptide-transferase: mraY (CLM_1696), mraY (CLM_1023).
* MurAc(oyl-L-Ala-D-gamma-Glu-L-Lys-D-Ala-D-Ala)-diphospho-undecaprenol => Undecaprenyl-diphospho-N-acetylmuramoyl-(N-acetylglucosamine)-L-alanyl-gamma-D-glutamyl-L-lysyl-D-alanyl-D-alanine. MurAc(oyl-L-Ala-D-gamma-Glu-L-Lys-D-Ala-D-Ala)-diphospho-undecaprenol + UDP-N-acetyl-alpha-D-glucosamine <=> Undecaprenyl-diphospho-N-acetylmuramoyl-(N-acetylglucosamine)-L-alanyl-gamma-D-glutamyl-L-lysyl-D-alanyl-D-alanine + UDP (R05662, EC 2.4.1.227). Catalysed by UDP-N-acetylglucosamine--N-acetylmuramyl-(pentapeptide) pyrophosphoryl-undecaprenol N-acetylglucosamine transferase: murG (CLM_3127).
* Undecaprenyl-diphospho-N-acetylmuramoyl-(N-acetylglucosamine)-L-alanyl-gamma-D-glutamyl-L-lysyl-D-alanyl-D-alanine => Undecaprenyl-diphospho-N-acetylmuramoyl-(N-acetylglucosamine)-L-alanyl-D-isoglutaminyl-L-lysyl-D-alanyl-D-alanine. ATP + Undecaprenyl-diphospho-N-acetylmuramoyl-(N-acetylglucosamine)-L-alanyl-gamma-D-glutamyl-L-lysyl-D-alanyl-D-alanine + Ammonia <=> ADP + Orthophosphate + Undecaprenyl-diphospho-N-acetylmuramoyl-(N-acetylglucosamine)-L-alanyl-D-isoglutaminyl-L-lysyl-D-alanyl-D-alanine (R05030, EC 6.3.5.13). Catalysed by lipid II isoglutaminyl synthase (glutamine-hydrolysing): CLM_0481; lipid II isoglutaminyl synthase (glutamine-hydrolysing): CLM_0482.
* UDP-N-acetylmuramoyl-L-alanyl-D-glutamate => UDP-N-acetylmuramoyl-L-alanyl-gamma-D-glutamyl-meso-2,6-diaminopimelate. ATP + UDP-N-acetylmuramoyl-L-alanyl-D-glutamate + meso-2,6-Diaminoheptanedioate <=> ADP + Orthophosphate + UDP-N-acetylmuramoyl-L-alanyl-gamma-D-glutamyl-meso-2,6-diaminopimelate (R02788, EC 6.3.2.13). Catalysed by UDP-N-acetylmuramoyl-L-alanyl-D-glutamate--2,6-diaminopimelate ligase: murE (CLM_1694).
* UDP-N-acetylmuramoyl-L-alanyl-gamma-D-glutamyl-meso-2,6-diaminopimelate + D-Alanyl-D-alanine => UDP-N-acetylmuramoyl-L-alanyl-D-glutamyl-6-carboxy-L-lysyl-D-alanyl-D-alanine. ATP + UDP-N-acetylmuramoyl-L-alanyl-gamma-D-glutamyl-meso-2,6-diaminopimelate + D-Alanyl-D-alanine <=> ADP + Orthophosphate + UDP-N-acetylmuramoyl-L-alanyl-D-glutamyl-6-carboxy-L-lysyl-D-alanyl-D-alanine (R04617, EC 6.3.2.10). Catalysed by UDP-N-acetylmuramoyl-tripeptide--D-alanyl-D-alanine ligase: murF.
* UDP-N-acetylmuramoyl-L-alanyl-D-glutamyl-6-carboxy-L-lysyl-D-alanyl-D-alanine + di-trans,poly-cis-Undecaprenyl phosphate => Undecaprenyl-diphospho-N-acetylmuramoyl-L-alanyl-D-glutamyl-meso-2,6-diaminopimeloyl-D-alanyl-D-alanine. UDP-N-acetylmuramoyl-L-alanyl-D-glutamyl-6-carboxy-L-lysyl-D-alanyl-D-alanine + di-trans,poly-cis-Undecaprenyl phosphate <=> UMP + Undecaprenyl-diphospho-N-acetylmuramoyl-L-alanyl-D-glutamyl-meso-2,6-diaminopimeloyl-D-alanyl-D-alanine (R05630, EC 2.7.8.13). Catalysed by phospho-N-acetylmuramoyl-pentapeptide-transferase: mraY.
* Undecaprenyl-diphospho-N-acetylmuramoyl-L-alanyl-D-glutamyl-meso-2,6-diaminopimeloyl-D-alanyl-D-alanine => Undecaprenyl-diphospho-N-acetylmuramoyl-(N-acetylglucosamine)-L-alanyl-D-glutamyl-meso-2,6-diaminopimeloyl-D-alanyl-D-alanine. Undecaprenyl-diphospho-N-acetylmuramoyl-L-alanyl-D-glutamyl-meso-2,6-diaminopimeloyl-D-alanyl-D-alanine + UDP-N-acetyl-alpha-D-glucosamine <=> Undecaprenyl-diphospho-N-acetylmuramoyl-(N-acetylglucosamine)-L-alanyl-D-glutamyl-meso-2,6-diaminopimeloyl-D-alanyl-D-alanine + UDP (R05032, EC 2.4.1.227). Catalysed by UDP-N-acetylglucosamine--N-acetylmuramyl-(pentapeptide) pyrophosphoryl-undecaprenol N-acetylglucosamine transferase: murG.
* UDP-N-acetyl-3-(1-carboxyvinyl)-D-glucosamine => UDP-N-acetylmuramate. UDP-N-acetylmuramate + NADP+ <=> UDP-N-acetyl-3-(1-carboxyvinyl)-D-glucosamine + NADPH + H+ (R03192, EC 1.3.1.98). Catalysed by UDP-N-acetylmuramate dehydrogenase: murB.
* D-Alanine <=> D-Alanyl-D-alanine. ATP + 2 D-Alanine <=> ADP + Orthophosphate + D-Alanyl-D-alanine (R01150, EC 6.3.2.4). Catalysed by D-alanine-D-alanine ligase: ddlB (CLM_0535).
* trans,trans-Farnesyl diphosphate => di-trans,poly-cis-Undecaprenyl diphosphate. trans,trans-Farnesyl diphosphate + 8 Isopentenyl diphosphate <=> di-trans,poly-cis-Undecaprenyl diphosphate + 8 Diphosphate (R06447, EC 2.5.1.31). Catalysed by undecaprenyl diphosphate synthase: uppS (CLM_2724), CLM_1503.
* di-trans,poly-cis-Undecaprenyl diphosphate => di-trans,poly-cis-Undecaprenyl phosphate. di-trans,poly-cis-Undecaprenyl diphosphate + H2O <=> di-trans,poly-cis-Undecaprenyl phosphate + Orthophosphate (R05627, EC 3.6.1.27). Catalysed by undecaprenyl-diphosphatase: CLM_0485, uppP (CLM_0388); undecaprenyl-diphosphatase: CLM_0418.

## Other genes on the map
* CLM_3488: penicillin-binding protein, 1A family [K05366; EC 2.4.99.28, 3.4.16.4]
* CLM_3395: penicillin-binding protein [K05515; EC 3.4.16.4]
* CLM_1693: stage V sporulation protein D [K08384]
* CLM_3845: penicillin-binding protein [K05364]
* dacF (CLM_2020): serine-type D-Ala-D-Ala carboxypeptidase [K07258; EC 3.4.16.4]
* CLM_2013: putative serine-type D-Ala-D-Ala carboxypeptidase [K07258; EC 3.4.16.4]
* CLM_3374: D-alanyl-D-alanine carboxypeptidase family protein [K07258; EC 3.4.16.4]
* CLM_1581: D-alanyl-D-alanine carboxypeptidase family protein [K07258; EC 3.4.16.4]
* CLM_1189: D-alanyl-D-alanine carboxypeptidase family protein [K07260; EC 3.4.17.14]
* CLM_0717: D-alanyl-D-alanine carboxypeptidase family protein [K07260; EC 3.4.17.14]

The pathway described above: Peptidoglycan biosynthesis - Clostridium botulinum A2
KEGG pathway cby00550
Class: Metabolism > Glycan biosynthesis and metabolism

Peptidoglycan is a macromolecule made of long aminosugar strands cross-linked by short peptides. It forms the cell wall in bacteria surrounding the cytoplasmic membrane. The glycan strands are typically comprised of repeating N-acetylglucosamine (GlcNAc) and N-acetylmuramic acid (MurNAc) disaccharides. Each MurNAc is linked to a peptide of three to five amino acid residues. Disaccharide subunits are first assembled on the cytoplasmic side of the bacterial membrane on a polyisoprenoid anchor (lipid I and II). Polymerization of disaccharide subunits by transglycosylases and cross-linking of glycan strands by transpeptidases occur on the other side of the membrane. Bacterial cell wall biosynthesis inhibitors form a major class of antibiotics.
